One subsystem of AGORA2 Streptococcus pneumoniae GA40028, a genome-scale metabolic model of Streptococcus pneumoniae GA40028, version 2.01: 6 reactions and 5 genes.

1. L-arabinitol:NADP oxidoreductase, EC 1.1.1.21
   L-arabinitol + NADP+ ⇌ L-arabinose + H+ + NADPH  (cytosol)
   Genes: CN80_RS07010

2. L-arabinose isomerase, EC 5.3.1.4
   L-arabinose ⇌ L-Ribulose  (cytosol)

3. 2-dehydro-3-deoxygluconokinase, EC 2.7.1.178, 2.7.1.45
   2-Dehydro-3-deoxy-D-gluconate + ATP → 2-Dehydro-3-deoxy-D-gluconate 6-phosphate + ADP + H+  (cytosol)
   Genes: CN80_RS0102450

4. L-ribulose-5-phosphate 3-epimerase, EC 5.1.3.22, 5.-.-.-
   L-Ribulose 5-phosphate ⇌ L-Xylulose 5-phosphate  (cytosol)
   Genes: 760803.3.1425_38.peg or 760803.3.1804_38.peg

5. L-ribulose-phosphate 4-epimerase, EC 5.1.3.4
   L-Ribulose 5-phosphate ⇌ D-xylulose 5-phosphate(2-)  (cytosol)
   Genes: CN80_RS12640

6. xylose isomerase, EC 5.3.1.5
   aldehydo-D-xylose ⇌ D-xylulose  (cytosol)

Subsystem: Pentose and glucuronate interconversions